One subsystem of blankName (saracardoso/Metabolic_Models), a genome-scale metabolic model of Homo sapiens: 38 reactions and 31 genes.

1. MAR04122, EC 1.1.1.22
   H2O + 2 NAD+ + UDP-glucose => 3 H+ + 2 NADH + UDP-glucuronate  (cytosol)
   Genes: UGDH
   Evidence: PMID 9737970, 9850599

2. MAR04837, EC 3.2.1.28
   H2O + trehalose => 2 glucose  (extracellular)
   Genes: TREH or PGGHG
   Evidence: PMID 5125320, 8222277, 8773341, 9427547 Closed in the default model.

3. MAR09727, EC 2.4.1.11
   UDP-glucose => H+ + UDP + glycogen  (cytosol)
   Genes: GYS1 or GYS2 or PPP1R3C or PPP1R3B Closed in the default model.

4. MAR08568, EC 3.2.1.1
   H2O + maltodecaose => fructose + maltononaose  (cytosol)
   Genes: LYZL1 or AMY1B or AMY1C or AMY1A or AMY2B or AMY2A Closed in the default model.

5. MAR08570, EC 3.2.1.1
   2 H2O + maltononaose => 2 fructose + maltoheptaose  (cytosol)
   Genes: LYZL1 or AMY1B or AMY1C or AMY1A or AMY2B or AMY2A Closed in the default model.

6. MAR08572, EC 3.2.1.1
   H2O + maltoheptaose => fructose + maltohexaose  (cytosol)
   Genes: LYZL1 or AMY1B or AMY1C or AMY1A or AMY2B or AMY2A Closed in the default model.

7. MAR08574, EC 3.2.1.1
   H2O + maltohexaose => fructose + maltopentaose  (cytosol)
   Genes: LYZL1 or AMY1B or AMY1C or AMY1A or AMY2B or AMY2A Closed in the default model.

8. MAR08576, EC 3.2.1.1
   H2O + maltopentaose => fructose + maltotetraose  (cytosol)
   Genes: LYZL1 or AMY1B or AMY1C or AMY1A or AMY2B or AMY2A Closed in the default model.

9. MAR08578, EC 3.2.1.1
   H2O + maltotetraose => fructose + maltotriose  (cytosol)
   Genes: LYZL1 or AMY1B or AMY1C or AMY1A or AMY2B or AMY2A

10. MAR08591, EC 3.2.1.20
   H2O + maltotriose => glucose + maltose  (cytosol)
   Genes: GANC or MGAM

11. MAR08582, EC 3.2.1.1
   H2O + maltose => 2 fructose  (cytosol)
   Genes: LYZL1 or AMY1B or AMY1C or AMY1A or AMY2B or AMY2A Closed in the default model.

12. MAR08587, EC 3.2.1.20
   H2O + maltose => 2 glucose  (cytosol)
   Genes: GANC or MGAM

13. MAR08580, EC 3.2.1.1
   H2O + maltotriose => fructose + maltose  (cytosol)
   Genes: LYZL1 or AMY1B or AMY1C or AMY1A or AMY2B or AMY2A Closed in the default model.

14. MAR08569, EC 3.2.1.1
   H2O + maltodecaose => glucose + maltononaose  (extracellular)
   Genes: LYZL1 or AMY1B or AMY1C or AMY1A or AMY2B or AMY2A Closed in the default model.

15. MAR08571, EC 3.2.1.1
   2 H2O + maltononaose => 2 glucose + maltoheptaose  (extracellular)
   Genes: LYZL1 or AMY1B or AMY1C or AMY1A or AMY2B or AMY2A Closed in the default model.

16. MAR08573, EC 3.2.1.1
   H2O + maltoheptaose => glucose + maltohexaose  (extracellular)
   Genes: LYZL1 or AMY1B or AMY1C or AMY1A or AMY2B or AMY2A Closed in the default model.

17. MAR08575, EC 3.2.1.1
   H2O + maltohexaose => glucose + maltopentaose  (extracellular)
   Genes: LYZL1 or AMY1B or AMY1C or AMY1A or AMY2B or AMY2A Closed in the default model.

18. MAR08577, EC 3.2.1.1
   H2O + maltopentaose => glucose + maltotetraose  (extracellular)
   Genes: LYZL1 or AMY1B or AMY1C or AMY1A or AMY2B or AMY2A Closed in the default model.

19. MAR08579, EC 3.2.1.1
   H2O + maltotetraose => glucose + maltotriose  (extracellular)
   Genes: LYZL1 or AMY1B or AMY1C or AMY1A or AMY2B or AMY2A Closed in the default model.

20. MAR08581, EC 3.2.1.1
   H2O + maltotriose => glucose + maltose  (extracellular)
   Genes: LYZL1 or AMY1B or AMY1C or AMY1A or AMY2B or AMY2A Closed in the default model.

21. MAR03989, EC 3.2.1.20
   H2O + maltose => 2 glucose  (extracellular)
   Genes: CAPN3 or GAA or GANC or MGAM
   Evidence: PMID 1885588, 2141837, 3128290, 6362728, 7358666 Closed in the default model.

22. MAR08592, EC 3.2.1.20
   H2O + maltotriose => glucose + maltose  (lysosome)
   Genes: GAA

23. MAR08589, EC 3.2.1.20
   H2O + maltose => 2 glucose  (lysosome)
   Genes: GAA

24. MAR08583, EC 3.2.1.3
   8 H2O + starch structure 1 => 8 glucose + starch structure 2  (extracellular)
   Genes: MGAM Closed in the default model.

25. MAR08584, EC 3.2.1.10
   H2O + starch structure 2 => glucose + maltose  (extracellular)
   Genes: SI Closed in the default model.

26. Alpha-Amylase, Extracellular (Glygn2 -> Glygn4), EC 3.2.1.1
   8 H2O + glycogenin G4G7 => 8 glucose + Glycogen, Structure 4 (Glycogenin-1,6-{2[1,4-Glc], [1,4-Glc]})  (extracellular)
   Genes: (SLC7A9 and SLC3A1) or SLC3A2 or AMY1B or AMY1C or AMY1A or AMY2B or AMY2A Closed in the default model.

27. Oligo-1, 6-Glucosidase (Glygn4 -> Glygn5), Extracellular, EC 3.2.1.10
   H2O + Glycogen, Structure 4 (Glycogenin-1,6-{2[1,4-Glc], [1,4-Glc]}) => glucose + Glycogen, Structure 5 (Glycogenin-2[1,4-Glc])  (extracellular)
   Genes: SI Closed in the default model.

28. Alpha, Alpha-Trehalase, EC 3.2.1.28
   H2O + trehalose => 2 glucose  (cytosol)
   Genes: TREH or PGGHG Closed in the default model.

29. UDPglucose Pyrophosphohydrolase, EC 3.6.1.45
   H2O + UDP-glucose => 2 H+ + UMP + glucose-1-phosphate  (extracellular)
   Genes: ENPP3 or ENPP1
   Evidence: PMID 11579996, 11946484, 12429023, 12846830, 1315502, 2822037, 2848456, 3001038, 4403504, 7532398, 7860751, 8001561

30. MAR05395, EC 2.4.1.186
   glycogenin + 8 UDP-glucose => glycogenin G8 + 8 H+ + 8 UDP  (cytosol)
   Genes: GYG2 or GYG1
   Evidence: PMID 12133002, 4475632, 5810070

31. MAR05396, EC 2.4.1.11
   glycogenin G8 + 3 UDP-glucose => glycogenin G11 + 3 H+ + 3 UDP  (cytosol)
   Genes: GYG2 or GYS1 or GYS2 or GYG1
   Evidence: PMID 12133002, 4475632, 5810070

32. MAR05397, EC 2.4.1.18
   glycogenin G11 => glycogenin G4G7  (cytosol)
   Genes: GBE1
   Evidence: PMID 12133002, 4475632, 5810070

33. MAR05398, EC 2.4.1.1
   glycogenin G4G7 + 3 Pi => 3 glucose-1-phosphate + glycogenin G4G4  (cytosol)
   Genes: PYGM or PYGL or PYGB
   Evidence: PMID 12133002, 4475632, 5810070

34. MAR08585, EC 2.7.1.106
   1,3-bisphospho-D-glycerate + glucose-1-phosphate => 3-phospho-D-glycerate + glucose-1,6-bisphosphate  (cytosol)
   Genes: PGM2L1

35. MAR05399, EC 2.4.1.25
   glycogenin G4G4 => glycogenin G7G1  (cytosol)
   Genes: AGL
   Evidence: PMID 12133002, 4475632, 5810070

36. MAR05400, EC 3.2.1.33
   glycogenin G7G1 + H2O => glucose + glycogenin G7  (cytosol)
   Genes: AGL
   Evidence: PMID 12133002, 4475632, 5810070

37. MAR05401, EC 2.4.1.1
   glycogenin G7 + 7 Pi => 7 glucose-1-phosphate + glycogenin  (cytosol)
   Genes: PYGM or PYGL or PYGB
   Evidence: PMID 12133002, 4475632, 5810070

38. Glycogen Debranching Enzyme, EC 3.2.1.33
   glycogenin G4G4 + H2O => glucose + glycogenin G7  (cytosol)
   Genes: AGL
   Evidence: PMID 1374391

Subsystem: Starch and sucrose metabolism